1,5-anhydrofructose degradation in an organism or community that the file does not name
Subsystem of filtered-Reactions.tbl (DriesClose/Validation-PaRMMoSaHN), a genome-scale metabolic model of an organism or community that the file does not name. It holds 7 reactions and 3 genes.

reaction | equation | compartment | EC | gene rule | PMID
rxn00558_c0: D-glucose-6-phosphate aldose-ketose-isomerase | D-glucose-6-phosphate ⇌ D-fructose-6-phosphate | cytosol | 5.3.1.9 | MAHDIM_12300 | -
rxn00559_c0: D-mannose-6-phosphate aldose-ketose-isomerase | D-mannose-6-phosphate ⇌ D-fructose-6-phosphate | cytosol | 5.3.1.8 | MAHDIM_04595 | -
rxn02380_c0: beta-D-Glucose 6-phosphate ketol-isomerase | beta-D-Glucose 6-phosphate ⇌ D-fructose-6-phosphate | cytosol | 5.3.1.9 | MAHDIM_12300 | -
rxn00975_c0: ATP:D-mannose 6-phosphotransferase | ATP + D-Mannose → H+ + ADP + D-mannose-6-phosphate | cytosol | 2.7.1.7 | MAHDIM_11645 | -
rxn15270_c0: D-mannose-6-phosphate aldose-ketose-isomerase | D-mannose-6-phosphate ⇌ 6-O-phosphonato-beta-D-fructofuranose | cytosol | 5.3.1.8 | MAHDIM_04595 | -
rxn15364_c0: alpha-D-Glucose 6-phosphate ketol-isomerase | 6-O-phosphonato-alpha-D-glucopyranose ⇌ 6-O-phosphonato-beta-D-fructofuranose | cytosol | 5.3.1.9 | MAHDIM_12300 | -
rxn01977_c0: alpha-D-Glucose 6-phosphate ketol-isomerase | D-glucose-6-phosphate ⇌ beta-D-Glucose 6-phosphate | cytosol | 5.3.1.9 | MAHDIM_12300 | -